Path2Models BMID000000141582: Inositol phosphate metabolism
Organism: Polaromonas naphthalenivorans (strain CJ2)
7 reactions and 7 genes.
The model assigns no subsystems; reactions are grouped by the KEGG pathway of their KEGG reaction, so a group may be only a fragment of its pathway. Arrows are two-way because the pipeline did not curate directions.

- glycerone phosphate ⇌ D-glyceraldehyde 3-phosphate in the intracellular. D-glyceraldehyde-3-phosphate aldose-ketose-isomerase (EC 5.3.1.1), encoded by Pnap_1422 or MetaCyc_GJ8X_1441_MONOMER.
- H2O + 1D-myo-inositol 4-phosphate(2-) ⇌ myo-inositol + phosphate in the intracellular. 1D-myo-Inositol 4-phosphate phosphohydrolase (EC 3.1.3.25), encoded by Pnap_1380 or MetaCyc_GJ8X_1399_MONOMER.
- H2O + 1D-myo-inositol 3-phosphate(2-) ⇌ myo-inositol + phosphate in the intracellular. 1D-myo-Inositol 3-phosphate phosphohydrolase (EC 3.1.3.25), encoded by Pnap_1380 or MetaCyc_GJ8X_1399_MONOMER.
- H2O + 1D-myo-inositol 1-phosphate(2-) ⇌ myo-inositol + phosphate in the intracellular. 1D-myo-Inositol 1-phosphate phosphohydrolase (EC 3.1.3.25), encoded by Pnap_1380 or MetaCyc_GJ8X_2013_MONOMER.
- beta-D-glucose 6-phosphate(2-) ⇌ 1D-myo-inositol 3-phosphate(2-) in the intracellular. 1D-myo-inositol-3-phosphate lyase (isomerizing) (EC 5.5.1.4), no gene assigned.
- CoA + 3-oxopropanoate + NAD(+) ⇌ NADH(2-) + CO(2) + acetyl-CoA(4-) in the intracellular. 3-Oxopropanoate:NAD+ oxidoreductase (decarboxylating, CoA-acetylating) (EC 1.2.1.-, 1.2.1.18, 1.2.1.27), encoded by Pnap_3801 or MetaCyc_GJ8X_3856_MONOMER.
- CO(2) + acetyl-CoA(4-) + NADPH ⇌ CoA + 3-oxopropanoate + NADP(+) in the intracellular. 3-Oxopropanoate:NADP+ oxidoreductase (decarboxylating, CoA-acetylating) (EC 1.2.1.-, 1.2.1.18), encoded by Pnap_3801.